SRR9220662.asm1 (Gibbons-Lab/2021_microbiome_course_data): PHAs Metabolism
Organism: an organism or community that the file does not name
73 reactions and 3 genes.
The model file names no subsystems; reactions are grouped by the subsystem or pathway that their identifiers have in BiGG, VMH, KEGG or MetaCyc, so a group may be only a fragment of its pathway.

1. 3 Hydroxyacyl ACPCoA Transacylase (3HAACOAT80)
   (R)-3-Hydroxyoctanoyl-[acyl-carrier protein] + Coenzyme A <=> Acyl carrier protein + (R)-Hydroxyoctanoyl-CoA  (cytosol)
   MetaNetX MNXR94875

2. R hydroxy acyl CoA thioesterase  C80 (RHACOAE80)
   (R)-Hydroxyoctanoyl-CoA + H2O => 3 hydroxyoctanoic acid + Coenzyme A + H+  (cytosol)
   Genes: k141_64_166

3. R 3 Hydroxyacid Acyl CoA Synthetase  C80 (ACSPHAC80)
   3 hydroxyoctanoic acid + ATP + Coenzyme A => (R)-Hydroxyoctanoyl-CoA + AMP + Diphosphate  (cytosol)
   Genes: k141_197_193

4. 3R  3 Hydroxyacyl CoANADP oxidoreductase (RHACOAR80), EC 1.1.1.36
   3-Oxooctanoyl-CoA + H+ + Nicotinamide adenine dinucleotide phosphate - reduced <=> (R)-Hydroxyoctanoyl-CoA + Nicotinamide adenine dinucleotide phosphate  (cytosol)
   Genes: k141_153_3
   MetaNetX MNXR104024

5. R 3 Hydroxyacid Acyl CoA Synthetase  C40 (ACSPHAC40)
   ATP + (R)-3-Hydroxybutanoate + Coenzyme A => (R)-3-Hydroxybutyryl-CoA + AMP + Diphosphate  (cytosol)
   Genes: k141_197_193

6. 3 Hydroxy 4 Acetylthiobutanoyl CoA Hydrolase (HATBH)
   3 Hydroxy 4 acetylthiobutanyl CoA + H2O => 3 Hydroxy 4 acetylthiobutanoic acid + Coenzyme A + H+  (cytosol)
   Genes: k141_64_166

7. 3R  3 Hydroxyacyl CoANADP oxidoreductase (RHACOAR100), EC 1.1.1.36
   3-Oxodecanoyl-CoA + H+ + Nicotinamide adenine dinucleotide phosphate - reduced <=> (R)-Hydroxydecanoyl-CoA + Nicotinamide adenine dinucleotide phosphate  (cytosol)
   Genes: k141_153_3
   MetaNetX MNXR104020

8. R hydroxy acyl CoA thioesterase  C100 (RHACOAE100)
   (R)-Hydroxydecanoyl-CoA + H2O => 3 hydroxydecanoic acid + Coenzyme A + H+  (cytosol)
   Genes: k141_64_166

9. R 3 Hydroxyacid Acyl CoA Synthetase  C100 (ACSPHAC100)
   3 hydroxydecanoic acid + ATP + Coenzyme A => (R)-Hydroxydecanoyl-CoA + AMP + Diphosphate  (cytosol)
   Genes: k141_197_193

10. 3R  3 Hydroxyacyl CoANADP oxidoreductase (RHACOAR101)
   3 oxo 4Z decenoyl CoA + H+ + Nicotinamide adenine dinucleotide phosphate - reduced <=> 3 Hydroxy 4Z decenoyl CoA + Nicotinamide adenine dinucleotide phosphate  (cytosol)
   Genes: k141_153_3

11. 3 hydroxyacyl Coa dehydratase   R  3 hydroxy  4Z  decenyl CoA (RECOAH26)
   3 Hydroxy 4Z decenoyl CoA <=> 2 trans 4 cis decadienoyl CoA + H2O  (cytosol)

12. R hydroxy phenyl acyl CoA thioesterase  C101 (RHACOAEP101)
   3 Hydroxy 4Z decenoyl CoA + H2O => 3 Hydroxy 4Z decenic acid + Coenzyme A + H+  (cytosol)
   Genes: k141_64_166

13. R 3 Hydroxyacid Acyl CoA Synthetase  C101 (ACSPHAC101)
   3 Hydroxy 4Z decenic acid + ATP + Coenzyme A => 3 Hydroxy 4Z decenoyl CoA + AMP + Diphosphate  (cytosol)
   Genes: k141_197_193

14. R  Hydroxyacyl CoANADP oxidoreductase (RHACOAR120)
   3-Oxododecanoyl-CoA + H+ + Nicotinamide adenine dinucleotide phosphate - reduced <=> (R)-3-Hydroxydodecanoyl-CoA + Nicotinamide adenine dinucleotide phosphate  (cytosol)
   Genes: k141_153_3
   Rhea 45848, 45849; MetaNetX MNXR104021

15. R hydroxy acyl CoA thioesterase  C120 (RHACOAE120)
   (R)-3-Hydroxydodecanoyl-CoA + H2O => 3 Hydroxydodecanoic acid + Coenzyme A + H+  (cytosol)
   Genes: k141_64_166

16. R 3 Hydroxyacid Acyl CoA Synthetase  C120 (ACSPHAC120)
   3 Hydroxydodecanoic acid + ATP + Coenzyme A => (R)-3-Hydroxydodecanoyl-CoA + AMP + Diphosphate  (cytosol)
   Genes: k141_197_193

17. R  Hydroxyacyl CoANADP oxidoreductase (RHACOAR121d5)
   3 oxo 5Z dodedecenyl CoA + H+ + Nicotinamide adenine dinucleotide phosphate - reduced <=> (R)-Hydroxydodecanoyl-5-en-CoA + Nicotinamide adenine dinucleotide phosphate  (cytosol)
   Genes: k141_153_3

18. R hydroxy acyl CoA thioesterase  C121 (RHACOAE121)
   (R)-Hydroxydodecanoyl-5-en-CoA + H2O => 3 Hydroxydodecanoic 5 en acid + Coenzyme A + H+  (cytosol)
   Genes: k141_64_166

19. R 3 Hydroxyacid Acyl CoA Synthetase  C121 (ACSPHAC121)
   3 Hydroxydodecanoic 5 en acid + ATP + Coenzyme A => (R)-Hydroxydodecanoyl-5-en-CoA + AMP + Diphosphate  (cytosol)
   Genes: k141_197_193

20. R  Hydroxyacyl CoANADP oxidoreductase (RHACOAR121d6)
   3 oxo 6Z dodedecenyl CoA + H+ + Nicotinamide adenine dinucleotide phosphate - reduced <=> 3 hydroxy 6Z dodedecenyl CoA + Nicotinamide adenine dinucleotide phosphate  (cytosol)
   Genes: k141_153_3

21. R hydroxy acyl CoA thioesterase  C121d6 (RHACOAE121d6)
   3 hydroxy 6Z dodedecenyl CoA + H2O => 3 Hydroxydodecanoic 6 en acid + Coenzyme A + H+  (cytosol)
   Genes: k141_64_166

22. R 3 Hydroxyacid Acyl CoA Synthetase  C121d6 (ACSPHAC121d6)
   3 Hydroxydodecanoic 6 en acid + ATP + Coenzyme A => 3 hydroxy 6Z dodedecenyl CoA + AMP + Diphosphate  (cytosol)
   Genes: k141_197_193

23. 3R  3 Hydroxyacyl CoANADP oxidoreductase (RHACOAR140), EC 1.1.1.36
   3-Oxotetradecanoyl-CoA + H+ + Nicotinamide adenine dinucleotide phosphate - reduced <=> (R)-3-hydroxytetradecanoyl-coa + Nicotinamide adenine dinucleotide phosphate  (cytosol)
   Genes: k141_153_3
   MetaNetX MNXR104022

24. R hydroxy acyl CoA thioesterase  C140 (RHACOAE140)
   (R)-3-hydroxytetradecanoyl-coa + H2O => 3 Hydroxytetradecanoic acid + Coenzyme A + H+  (cytosol)
   Genes: k141_64_166

25. R 3 Hydroxyacid Acyl CoA Synthetase  C140 (ACSPHAC140)
   3 Hydroxytetradecanoic acid + ATP + Coenzyme A => (R)-3-hydroxytetradecanoyl-coa + AMP + Diphosphate  (cytosol)
   Genes: k141_197_193

26. R  Hydroxyacyl CoANADP oxidoreductase (RHACOAR141d5)
   3 oxo 5Z tetradecenyl CoA + H+ + Nicotinamide adenine dinucleotide phosphate - reduced <=> 3 hydroxy 5Z tetradecenyl CoA + Nicotinamide adenine dinucleotide phosphate  (cytosol)
   Genes: k141_153_3

27. R hydroxy acyl CoA thioesterase  C141 (RHACOAE141d5)
   3 hydroxy 5Z tetradecenyl CoA + H2O => 3 hydroxy 5Z tetradecenic acid + Coenzyme A + H+  (cytosol)
   Genes: k141_64_166

28. R 3 Hydroxyacid Acyl CoA Synthetase  C141 (ACSPHAC141d5)
   3 hydroxy 5Z tetradecenic acid + ATP + Coenzyme A => 3 hydroxy 5Z tetradecenyl CoA + AMP + Diphosphate  (cytosol)
   Genes: k141_197_193

29. R  Hydroxyacyl CoANADP oxidoreductase (RHACOAR141d7)
   3 oxo 7Z tetradecenyl CoA + H+ + Nicotinamide adenine dinucleotide phosphate - reduced <=> (R)-3-hydroxy-cis-myristol-7-eoyl-CoA + Nicotinamide adenine dinucleotide phosphate  (cytosol)
   Genes: k141_153_3

30. R hydroxy acyl CoA thioesterase  C141 (RHACOAE141)
   (R)-3-hydroxy-cis-myristol-7-eoyl-CoA + H2O => 3 hydroxy cis myristol 7 en + Coenzyme A + H+  (cytosol)
   Genes: k141_64_166

31. R 3 Hydroxyacid Acyl CoA Synthetase  C141 (ACSPHAC141)
   3 hydroxy cis myristol 7 en + ATP + Coenzyme A => (R)-3-hydroxy-cis-myristol-7-eoyl-CoA + AMP + Diphosphate  (cytosol)
   Genes: k141_197_193

32. R  Hydroxyacyl CoANADP oxidoreductase (RHACOAR142)
   3 oxo 5Z 8Z tetradec dienyl CoA + H+ + Nicotinamide adenine dinucleotide phosphate - reduced <=> 3 hydroxy 5Z 8Z tetradecedienyl CoA + Nicotinamide adenine dinucleotide phosphate  (cytosol)
   Genes: k141_153_3

33. R hydroxy acyl CoA thioesterase  C142 (RHACOAE142)
   3 hydroxy 5Z 8Z tetradecedienyl CoA + H2O => 3 hydroxy 5Z 8Z tetradecedienic acid + Coenzyme A + H+  (cytosol)
   Genes: k141_64_166

34. R 3 Hydroxyacid Acyl CoA Synthetase  C142 (ACSPHAC142)
   3 hydroxy 5Z 8Z tetradecedienic acid + ATP + Coenzyme A => 3 hydroxy 5Z 8Z tetradecedienyl CoA + AMP + Diphosphate  (cytosol)
   Genes: k141_197_193

35. 3R  3 Hydroxyacyl CoANADP oxidoreductase (RHACOAR60), EC 1.1.1.36
   3-Oxohexanoyl-CoA + H+ + Nicotinamide adenine dinucleotide phosphate - reduced <=> (R)-Hydroxyhexanoyl-CoA + Nicotinamide adenine dinucleotide phosphate  (cytosol)
   Genes: k141_153_3
   MetaNetX MNXR104023

36. R hydroxy acyl CoA thioesterase  C60 (RHACOAE60)
   (R)-Hydroxyhexanoyl-CoA + H2O => 3 hydroxyhexanoic acid + Coenzyme A + H+  (cytosol)
   Genes: k141_64_166

37. R 3 Hydroxyacid Acyl CoA Synthetase  C60 (ACSPHAC60)
   3 hydroxyhexanoic acid + ATP + Coenzyme A => (R)-Hydroxyhexanoyl-CoA + AMP + Diphosphate  (cytosol)
   Genes: k141_197_193

38. 3R  3 Hydroxyacyl CoANADP oxidoreductase (RHACOAR70)
   3 oxoheptanoyl CoA + H+ + Nicotinamide adenine dinucleotide phosphate - reduced <=> 3 Hydroxyheptanoyl CoA + Nicotinamide adenine dinucleotide phosphate  (cytosol)
   Genes: k141_153_3

39. R hydroxy acyl CoA thioesterase  C70 (RHACOAE70)
   3 Hydroxyheptanoyl CoA + H2O => 3 hydroxyheptanoic acid + Coenzyme A + H+  (cytosol)
   Genes: k141_64_166

40. R 3 Hydroxyacid Acyl CoA Synthetase  C70 (ACSPHAC70)
   3 hydroxyheptanoic acid + ATP + Coenzyme A => 3 Hydroxyheptanoyl CoA + AMP + Diphosphate  (cytosol)
   Genes: k141_197_193

41. 3R  3 Hydroxyacyl CoANADP oxidoreductase (RHACOAR90)
   3 Oxononanoyl CoA + H+ + Nicotinamide adenine dinucleotide phosphate - reduced <=> 3 Hydroxynonanoyl CoA + Nicotinamide adenine dinucleotide phosphate  (cytosol)
   Genes: k141_153_3

42. R hydroxy acyl CoA thioesterase  C90 (RHACOAE90)
   3 Hydroxynonanoyl CoA + H2O => 3 hydroxynonanoic acid + Coenzyme A + H+  (cytosol)
   Genes: k141_64_166

43. R 3 Hydroxyacid Acyl CoA Synthetase  C90 (ACSPHAC90)
   3 hydroxynonanoic acid + ATP + Coenzyme A => 3 Hydroxynonanoyl CoA + AMP + Diphosphate  (cytosol)
   Genes: k141_197_193

44. R  Hydroxyacyl CoANADP oxidoreductase (RHACOARP100)
   3 Oxophenyldecanoyl CoA + H+ + Nicotinamide adenine dinucleotide phosphate - reduced <=> 3 Hydroxyphenyldecanoyl CoA + Nicotinamide adenine dinucleotide phosphate  (cytosol)
   Genes: k141_153_3

45. R hydroxy phenyl acyl CoA thioesterase  Phenyl C100 (RHACOAEP100)
   3 Hydroxyphenyldecanoyl CoA + H2O => 3 Hydroxy 10 phenyldecanoic acid + Coenzyme A + H+  (cytosol)
   Genes: k141_64_166

46. R 3 Hydroxyacid Acyl CoA Synthetase  Phenyl C100 (ACSPHACP100)
   3 Hydroxy 10 phenyldecanoic acid + ATP + Coenzyme A => 3 Hydroxyphenyldecanoyl CoA + AMP + Diphosphate  (cytosol)
   Genes: k141_197_193

47. R  Hydroxyacyl CoANADP oxidoreductase (RHACOARP40)
   3 Oxophenylbutanoyl CoA + H+ + Nicotinamide adenine dinucleotide phosphate - reduced <=> 3 Hydroxyphenylbutanoyl CoA + Nicotinamide adenine dinucleotide phosphate  (cytosol)
   Genes: k141_153_3

48. R hydroxy phenyl acyl CoA thioesterase  Phenyl C40 (RHACOAEP40)
   3 Hydroxyphenylbutanoyl CoA + H2O => 3 Hydroxyphenylbutanoic acid + Coenzyme A + H+  (cytosol)
   Genes: k141_64_166

49. R 3 Hydroxyacid Acyl CoA Synthetase  Phenyl C40 (ACSPHACP40)
   3 Hydroxyphenylbutanoic acid + ATP + Coenzyme A => 3 Hydroxyphenylbutanoyl CoA + AMP + Diphosphate  (cytosol)
   Genes: k141_197_193

50. R  Hydroxyacyl CoANADP oxidoreductase (RHACOARP50)
   3 Oxophenylpentanoyl CoA + H+ + Nicotinamide adenine dinucleotide phosphate - reduced <=> 3 Hydroxyphenylpentanoyl CoA + Nicotinamide adenine dinucleotide phosphate  (cytosol)
   Genes: k141_153_3

51. R hydroxy phenyl acyl CoA thioesterase  Phenyl C50 (RHACOAEP50)
   3 Hydroxyphenylpentanoyl CoA + H2O => 3 Hydroxy 5 phenylpentanoic acic + Coenzyme A + H+  (cytosol)
   Genes: k141_64_166

52. R 3 Hydroxyacid Acyl CoA Synthetase  Phenyl C50 (ACSPHACP50)
   3 Hydroxy 5 phenylpentanoic acic + ATP + Coenzyme A => 3 Hydroxyphenylpentanoyl CoA + AMP + Diphosphate  (cytosol)
   Genes: k141_197_193

53. R  Hydroxyacyl CoANADP oxidoreductase (RHACOARP60)
   3 Oxophenylhexanoyl CoA + H+ + Nicotinamide adenine dinucleotide phosphate - reduced <=> 3 Hydroxyphenylhexanoyl CoA + Nicotinamide adenine dinucleotide phosphate  (cytosol)
   Genes: k141_153_3

54. R hydroxy phenyl acyl CoA thioesterase  Phenyl C60 (RHACOAEP60)
   3 Hydroxyphenylhexanoyl CoA + H2O => 3 Hydroxy 6 phenylhexanoic acid + Coenzyme A + H+  (cytosol)
   Genes: k141_64_166

55. R 3 Hydroxyacid Acyl CoA Synthetase  Phenyl C60 (ACSPHACP60)
   3 Hydroxy 6 phenylhexanoic acid + ATP + Coenzyme A => 3 Hydroxyphenylhexanoyl CoA + AMP + Diphosphate  (cytosol)
   Genes: k141_197_193

56. R  Hydroxyacyl CoANADP oxidoreductase (RHACOARP70)
   3 Oxophenylheptanoyl CoA + H+ + Nicotinamide adenine dinucleotide phosphate - reduced <=> 3 Hydroxyphenylheptanoyl CoA + Nicotinamide adenine dinucleotide phosphate  (cytosol)
   Genes: k141_153_3

57. R hydroxy phenyl acyl CoA thioesterase  Phenyl C70 (RHACOAEP70)
   3 Hydroxyphenylheptanoyl CoA + H2O => 3 Hydroxy 7 phenylheptanoic acid + Coenzyme A + H+  (cytosol)
   Genes: k141_64_166

58. R 3 Hydroxyacid Acyl CoA Synthetase  Phenyl C70 (ACSPHACP70)
   3 Hydroxy 7 phenylheptanoic acid + ATP + Coenzyme A => 3 Hydroxyphenylheptanoyl CoA + AMP + Diphosphate  (cytosol)
   Genes: k141_197_193

59. R  Hydroxyacyl CoANADP oxidoreductase (RHACOARP80)
   3 Oxophenyloctanoyl CoA + H+ + Nicotinamide adenine dinucleotide phosphate - reduced <=> 3 Hydroxyphenyloctanoyl CoA + Nicotinamide adenine dinucleotide phosphate  (cytosol)
   Genes: k141_153_3

60. R hydroxy phenyl acyl CoA thioesterase  Phenyl C80 (RHACOAEP80)
   3 Hydroxyphenyloctanoyl CoA + H2O => 3 Hydroxy 8 phenyloctanoic acid + Coenzyme A + H+  (cytosol)
   Genes: k141_64_166

61. R 3 Hydroxyacid Acyl CoA Synthetase  Phenyl C80 (ACSPHACP80)
   3 Hydroxy 8 phenyloctanoic acid + ATP + Coenzyme A => 3 Hydroxyphenyloctanoyl CoA + AMP + Diphosphate  (cytosol)
   Genes: k141_197_193

62. R  Hydroxyacyl CoANADP oxidoreductase (RHACOARP90)
   3 Oxophenylnonanoyl CoA + H+ + Nicotinamide adenine dinucleotide phosphate - reduced <=> 3 Hydroxyphenylnonanoyl CoA + Nicotinamide adenine dinucleotide phosphate  (cytosol)
   Genes: k141_153_3

63. R hydroxy phenyl acyl CoA thioesterase  Phenyl C90 (RHACOAEP90)
   3 Hydroxyphenylnonanoyl CoA + H2O => 3 Hydroxy 9 phenylnonanoic acid + Coenzyme A + H+  (cytosol)
   Genes: k141_64_166

64. R 3 Hydroxyacid Acyl CoA Synthetase  Phenyl C90 (ACSPHACP90)
   3 Hydroxy 9 phenylnonanoic acid + ATP + Coenzyme A => 3 Hydroxyphenylnonanoyl CoA + AMP + Diphosphate  (cytosol)
   Genes: k141_197_193

65. R  Hydroxyacyl CoANADP oxidoreductase (RHACOART60)
   3 Oxo 6 acetylthiohexanoyl CoA + H+ + Nicotinamide adenine dinucleotide phosphate - reduced <=> 3 Hydroxy 6 acetylthiohexanoyl CoA + Nicotinamide adenine dinucleotide phosphate  (cytosol)
   Genes: k141_153_3

66. R hydroxy acetylthio acyl CoA thioesterase  Acetylthio C60 (RHACOAET60)
   3 Hydroxy 6 acetylthiohexanoyl CoA + H2O => 3 Hydroxy 6acetylthiohexanoic acid + Coenzyme A + H+  (cytosol)
   Genes: k141_64_166

67. R 3 Hydroxyacid Acyl CoA Synthetase  Acetylthio C60 (ACSPHACT60)
   3 Hydroxy 6acetylthiohexanoic acid + ATP + Coenzyme A => 3 Hydroxy 6 acetylthiohexanoyl CoA + AMP + Diphosphate  (cytosol)
   Genes: k141_197_193

68. R 3 Hydroxyacid Acyl CoA Synthetase  C160 (ACSPHAC160)
   3 Hydroxyhexadecanoic acid + ATP + Coenzyme A => 3 Hydroxyhexadecanoyl CoA + AMP + Diphosphate  (cytosol)
   Genes: k141_197_193

69. R hydroxy acyl CoA thioesterase  C160 (RHACOAE160)
   3 Hydroxyhexadecanoyl CoA + H2O => 3 Hydroxyhexadecanoic acid + Coenzyme A + H+  (cytosol)
   Genes: k141_64_166

70. R 3 Hydroxyacid Acyl CoA Synthetase  C50 (ACSPHAC50)
   3 Hydroxypentanoic acid + ATP + Coenzyme A => 3 Hydroxpypentoyl CoA + AMP + Diphosphate  (cytosol)
   Genes: k141_197_193

71. R hydroxy acyl CoA thioesterase  C50 (RHACOAE50)
   3 Hydroxpypentoyl CoA + H2O => 3 Hydroxypentanoic acid + Coenzyme A + H+  (cytosol)
   Genes: k141_64_166

72. R 3 Hydroxyacid Acyl CoA Synthetase  Acetylthio C40 (ACSPHACT40)
   3 Hydroxy 4 acetylthiobutanoic acid + ATP + Coenzyme A => 3 Hydroxy 4 acetylthiobutanyl CoA + AMP + Diphosphate  (cytosol)
   Genes: k141_197_193

73. R hydroxy acetylthio acyl CoA thioesterase  Acetylthio C40 (RHACOAET40)
   3 Hydroxy 4 acetylthiobutanyl CoA + H2O => 3 Hydroxy 4 acetylthiobutanoic acid + Coenzyme A + H+  (cytosol)
   Genes: k141_64_166

Genes: k141_197_193, k141_64_166, k141_153_3